One subsystem of EMBL GEMs Nesterenkonia massiliensis NP1, a genome-scale metabolic model of Nesterenkonia massiliensis NP1: 8 reactions and 5 genes.
The model file names no subsystems; reactions are grouped by the subsystem or pathway that their identifiers have in BiGG, VMH, KEGG or MetaCyc, so a group may be only a fragment of its pathway.

1. 4 hydroxyphenylacetate 3 monooxygenase FADH2, EC 1.14.14.9
   FADH2 + O2 + 4-Hydroxyphenylacetate => FAD + H2O + 3-4-Dihydroxyphenylacetate  (cytosol)
   Genes: WP_044492629.1

2. 3 4 dihydroxyphenylacetate 2 3 dioxygenase, EC 1.13.11.15
   O2 + 3-4-Dihydroxyphenylacetate => H+ + 2-Hydroxy-5-carboxymethylmuconate-Semialdehyde  (cytosol)

3. 4 carboxy 2 hydroxymuconate 6 semialdehyde dehydrogenase, EC 1.2.1.60
   H2O + NAD+ + 2-Hydroxy-5-carboxymethylmuconate-Semialdehyde => 2 H+ + NADH + 5-Carboxymethyl-2-hydroxymuconate  (cytosol)
   Genes: WP_044494001.1

4. 5 carboxymethyl 2 hydroxymuconate delta isomerase, EC 5.3.3.10
   5-Carboxymethyl-2-hydroxymuconate => 5-Carboxy-2-oxohept-3-enedioate  (cytosol)

5. 5 carboxy 2 oxohept 3 enedioate decarboxylation
   H+ + 5-Carboxy-2-oxohept-3-enedioate => CO2 + 2-Hydroxyhepta-2-4-dienedioate  (cytosol)
   Genes: WP_044492910.1

6. 2hh24dd hydratase
   H2O + 2-Hydroxyhepta-2-4-dienedioate => 4-Hydroxy-2-ketopimelate  (cytosol)
   Genes: WP_044494006.1

7. 4h2kpi Lyase, EC 4.1.2.52
   4-Hydroxy-2-ketopimelate => Pyruvate + Succinic semialdehyde  (cytosol)
   Genes: WP_044494007.1

8. 4 hydroxyphenylacetate 3 monooxygenase nadh, EC 1.14.14.9
   H+ + NADH + O2 + 4-Hydroxyphenylacetate => H2O + NAD+ + 3-4-Dihydroxyphenylacetate  (cytosol)
   Genes: WP_044492629.1

Genes: WP_044494006.1, WP_044494007.1, WP_044492629.1, WP_044494001.1, WP_044492910.1

Subsystem: 4 hydroxyphenylacetate catabolism